One subsystem of phaeogem Ectocarpus sp6 SP, a genome-scale metabolic model of Ectocarpus: 4 reactions and 10 genes.

reaction | equation | compartment | EC | gene rule | PMID
chitin amidohydrolase | chitin + H2O => chitosan + acetate | cytosol | - | Ecto_sp6_S_contig2_5857_1 | -
Acetate:CoA ligase (AMP-forming) | CoA + acetate + ATP <=> acetyl-CoA + diphosphate + AMP | cytosol | - | (Ecto_sp6_S_contig18_5257_1) or (Ecto_sp6_S_contig125_2419_1) or (Ecto_sp6_S_contig46_12697_1) | -
L-Malate glyoxylate-lyase (CoA-acetylating) | acetyl-CoA + H2O + glyoxylate => H+ + (S)-malate + CoA | cytosol | - | Ecto_sp6_S_contig12_2177_1 | -
(S)-Malate:NADP+ oxidoreductase(oxaloacetate-decarboxylating) | NAD+ + (S)-malate => NADH + pyruvate + CO2 | cytosol | - | (Ecto_sp6_S_contig147_3877_1) or (Ecto_sp6_S_contig68_15691_1) or (Ecto_sp6_S_contig73_16424_1) or (Ecto_sp6_S_contig10_633_1) or (Ecto_sp6_S_contig60_14856_1) | -

Subsystem: chitin degradation to ethanol